One subsystem of KBase model GCF_000012805.1, a genome-scale metabolic model of Nitrosococcus oceani ATCC 19707: 6 reactions and 15 genes.
The model file names no subsystems; reactions are grouped by the subsystem or pathway that their identifiers have in BiGG, VMH, KEGG or MetaCyc, so a group may be only a fragment of its pathway.

- H2O [cytosol] + ATP [cytosol] + Cd2+ [cytosol] → ADP [cytosol] + Phosphate [cytosol] + H+ [cytosol] + Cd2+ [extracellular space]. Cadmium-translocating P-type ATPase (EC 3.6.3.3, 3.6.3.46, 3.A.3.-.-), encoded by NOC_RS01255 and NOC_RS08255.
- H2O [cytosol] + ATP [cytosol] + Phosphate [extracellular space] ⇌ ADP [cytosol] + 2 Phosphate [cytosol] + H+ [cytosol]. phosphate-transporting ATPase (EC 3.6.3.27, 3.A.1.7.-, 7.3.2.1), encoded by NOC_RS05445 and NOC_RS03210 and NOC_RS03215 and NOC_RS03205 and NOC_RS12810 and NOC_RS12805 and NOC_RS12800 and NOC_RS12815 and NOC_RS03220.
- H2O [cytosol] + ATP [cytosol] + Zn2+ [extracellular space] → ADP [cytosol] + Phosphate [cytosol] + Zn2+ [cytosol] + H+ [cytosol]. zinc transport via ABC system (EC 3.A.1.15.-, 7.2.2.s), encoded by NOC_RS12925 and NOC_RS12920 and NOC_RS12930.
- H2O [cytosol] + ATP [cytosol] + Sulfate [extracellular space] → ADP [cytosol] + Phosphate [cytosol] + Sulfate [cytosol] + H+ [cytosol]. sulfate-transporting ATPase (EC 3.6.3.25), encoded by NOC_RS09175.
- H2O [cytosol] + ATP [cytosol] + fe3 [extracellular space] → ADP [cytosol] + Phosphate [cytosol] + H+ [cytosol] + fe3 [cytosol]. ATP phosphohydrolase (ferric-ion-transporting) (EC 3.6.3.30, 7.2.2.e), no gene assigned.
- H2O [cytosol] + ATP [cytosol] + Hg2+ [cytosol] → ADP [cytosol] + Phosphate [cytosol] + H+ [cytosol] + Hg2+ [extracellular space]. Mercury (Hg+2) ABC transporter, encoded by NOC_RS01255 and NOC_RS08255.

Subsystem: Inorganic Ion Transport and Metabolism